One subsystem of 1263071.0 (lanl/friendlyNets), a genome-scale metabolic model of Coprococcus eutactus CAG:665: 3 reactions and 3 genes.
The model file names no subsystems; reactions are grouped by the subsystem or pathway that their identifiers have in BiGG, VMH, KEGG or MetaCyc, so a group may be only a fragment of its pathway.

reaction | equation | compartment | EC | gene rule | PMID
ATP:D-fructose-6-phosphate 1-phosphotransferase | D-fructose-6-phosphate + ATP -> D-fructose-1,6-bisphosphate + ADP + H+ | cytosol | 2.7.1.11 | CCZ94068.1 or CCZ93033.1 | -
D-fructose-1,6-bisphosphate D-glyceraldehyde-3-phosphate-lyase (glycerone-phosphate-forming) | D-fructose-1,6-bisphosphate <-> Glyceraldehyde3-phosphate + Glycerone-phosphate | cytosol | 4.1.2.13 | CCZ91919.1 | -
S-(hydroxymethyl)glutathione synthase | GSH + Formaldehyde <-> S-(Hydroxymethyl)glutathione | cytosol | 4.4.1.22 | - | -

Subsystem: Methane metabolism